# Biosynthesis of cofactors - Pseudoduganella lutea
KEGG pathway plue01240
Organism: Pseudoduganella lutea (Prokaryotes > Bacteria > Betaproteobacteria > Pseudoduganella)
Genes are placed on KEGG's reference pathway by orthology. The organism may not use every step.
Only part of this genome's gene assignments is listed here.
Class: Pathway map

[Ubiquinone biosynthesis, prokaryotes, chorismate (+ polyprenyl-PP) => ubiquinol (module M00117, complete in this genome)]
(1) Chorismate <=> 4-Hydroxybenzoate. Reaction R01302.
(2) 4-Hydroxybenzoate + all-trans-Polyprenyl diphosphate => 4-Hydroxy-3-polyprenylbenzoate. Reaction R05000.
(3) 4-Hydroxy-3-polyprenylbenzoate => 2-Polyprenylphenol. 2-Polyprenylphenol + CO2 <=> 4-Hydroxy-3-polyprenylbenzoate (R04985, EC 4.1.1.98). Catalysed by 4-hydroxy-3-polyprenylbenzoate decarboxylase: EWM63_04770.
(4) 2-Polyprenylphenol => 2-Polyprenyl-6-hydroxyphenol. Reaction R08768.
(5) 2-Polyprenyl-6-hydroxyphenol => 2-Polyprenyl-6-methoxyphenol. 2-Polyprenyl-6-hydroxyphenol + S-Adenosyl-L-methionine <=> 2-Polyprenyl-6-methoxyphenol + S-Adenosyl-L-homocysteine (R08769, EC 2.1.1.222). Catalysed by 2-polyprenyl-6-hydroxyphenyl methylase / 3-demethylubiquinone-9 3-methyltransferase: ubiG (EWM63_06225).
(6) 2-Polyprenyl-6-methoxyphenol => 2-Methoxy-6-all-trans-polyprenyl-1,4-benzoquinol. Reaction R12658.
(7) 2-Methoxy-6-all-trans-polyprenyl-1,4-benzoquinol => 5-Methoxy-2-methyl-3-(all-trans-polyprenyl)benzene-1,4-diol. S-Adenosyl-L-methionine + 2-Methoxy-6-all-trans-polyprenyl-1,4-benzoquinol <=> S-Adenosyl-L-homocysteine + 5-Methoxy-2-methyl-3-(all-trans-polyprenyl)benzene-1,4-diol (R09737, EC 2.1.1.201). Catalysed by demethylmenaquinone methyltransferase / 2-methoxy-6-polyprenyl-1,4-benzoquinol methylase: ubiE (EWM63_10365).
(8) 5-Methoxy-2-methyl-3-(all-trans-polyprenyl)benzene-1,4-diol => 3-Demethylubiquinol. 5-Methoxy-2-methyl-3-(all-trans-polyprenyl)benzene-1,4-diol + Reduced acceptor + Oxygen <=> 3-Demethylubiquinol + Acceptor + H2O (R12067, EC 1.14.99.60). Catalysed by 3-demethoxyubiquinol 3-hydroxylase: coq7 (EWM63_08830).
(9) 3-Demethylubiquinol => Ubiquinol. S-Adenosyl-L-methionine + 3-Demethylubiquinol <=> S-Adenosyl-L-homocysteine + Ubiquinol (R12657, EC 2.1.1.64). Catalysed by 2-polyprenyl-6-hydroxyphenyl methylase / 3-demethylubiquinone-9 3-methyltransferase: ubiG.

[Cobalamin biosynthesis, cobyrinate a,c-diamide => cobalamin (module M00122, complete in this genome)]
(1) Cob(II)yrinate a,c diamide => Adenosyl cobyrinate a,c diamide. 2 ATP + 2 Cob(II)yrinate a,c diamide + [Reduced NADPH---hemoprotein reductase] <=> 2 Triphosphate + 2 Adenosyl cobyrinate a,c diamide + [Oxidized NADPH---hemoprotein reductase] (R12184, EC 2.5.1.17). Catalysed by cob(I)alamin adenosyltransferase: cobO (EWM63_09220).
(2) Adenosyl cobyrinate a,c diamide => Adenosyl cobyrinate hexaamide. Reaction R05225.
(3) Adenosyl cobyrinate hexaamide => Adenosyl cobinamide. Reaction R07302.
(4) Adenosyl cobinamide => Adenosyl cobinamide phosphate. Adenosyl cobinamide + ATP <=> Adenosyl cobinamide phosphate + ADP (R05221, EC 2.7.1.156). Catalysed by adenosylcobinamide kinase / adenosylcobinamide-phosphate guanylyltransferase: cobU (EWM63_09230). Alternatively: Adenosyl cobinamide + GTP <=> Adenosyl cobinamide phosphate + GDP (R06558, EC 2.7.1.156). Catalysed by adenosylcobinamide kinase / adenosylcobinamide-phosphate guanylyltransferase: cobU.
(5) Adenosyl cobinamide phosphate => Adenosine-GDP-cobinamide. Adenosyl cobinamide phosphate + GTP <=> Adenosine-GDP-cobinamide + Diphosphate (R05222, EC 2.7.7.62). Catalysed by adenosylcobinamide kinase / adenosylcobinamide-phosphate guanylyltransferase: cobU.
(6) New starting compound: Dimethylbenzimidazole => N1-(5-Phospho-alpha-D-ribosyl)-5,6-dimethylbenzimidazole. Nicotinate D-ribonucleotide + Dimethylbenzimidazole <=> Nicotinate + N1-(5-Phospho-alpha-D-ribosyl)-5,6-dimethylbenzimidazole + H+ (R04148, EC 2.4.2.21). Catalysed by nicotinate-nucleotide--dimethylbenzimidazole phosphoribosyltransferase: cobT (EWM63_09190).
(7) N1-(5-Phospho-alpha-D-ribosyl)-5,6-dimethylbenzimidazole => alpha-Ribazole. Reaction R04594.
(8) Adenosine-GDP-cobinamide + alpha-Ribazole => Cobamide coenzyme. Reaction R05223.

[Biotin biosynthesis, pimeloyl-ACP/CoA => biotin (module M00123, complete in this genome)]
(1) Pimeloyl-[acyl-carrier protein] => 8-Amino-7-oxononanoate. Pimeloyl-[acyl-carrier protein] + L-Alanine <=> 8-Amino-7-oxononanoate + Acyl-carrier protein + CO2 (R10124, EC 2.3.1.47). Catalysed by 8-amino-7-oxononanoate synthase: bioF (EWM63_13605).
(2) New starting compound: Pimeloyl-CoA => 8-Amino-7-oxononanoate. Pimeloyl-CoA + L-Alanine <=> 8-Amino-7-oxononanoate + CoA + CO2 (R03210, EC 2.3.1.47). Catalysed by 8-amino-7-oxononanoate synthase: bioF.
(3) 8-Amino-7-oxononanoate => 7,8-Diaminononanoate. Reaction R03231.
(4) 7,8-Diaminononanoate => Dethiobiotin. ATP + 7,8-Diaminononanoate + CO2 <=> ADP + Orthophosphate + Dethiobiotin (R03182, EC 6.3.3.3). Catalysed by dethiobiotin synthetase: bioD (EWM63_13600).
(5) Dethiobiotin => Biotin. Dethiobiotin + Sulfur donor + 2 S-Adenosyl-L-methionine + 2 e- + 2 H+ <=> Biotin + 2 L-Methionine + 2 5'-Deoxyadenosine (R01078, EC 2.8.1.6). Catalysed by biotin synthase: bioB (EWM63_13595).

[Lipoic acid biosynthesis, plants and bacteria, octanoyl-ACP => dihydrolipoyl-E2/H (module M00881, complete in this genome)]
(1) Octanoyl-[acp] => [Lipoyl-carrier protein E2]-N6-octanoyl-L-lysine. Octanoyl-[acp] + Lipoyl-carrier protein E2 <=> [Lipoyl-carrier protein E2]-N6-octanoyl-L-lysine + Acyl-carrier protein (R12427, EC 2.3.1.181). Catalysed by lipoyl(octanoyl) transferase: lipB (EWM63_13375).
(2) [Lipoyl-carrier protein E2]-N6-octanoyl-L-lysine => Enzyme N6-(dihydrolipoyl)lysine. [Lipoyl-carrier protein E2]-N6-octanoyl-L-lysine + [Fe-S] cluster scaffold protein carrying a [4Fe-4S]2+ cluster + 2 S-Adenosyl-L-methionine + 2 Reduced [2Fe-2S] ferredoxin + 8 H+ <=> Enzyme N6-(dihydrolipoyl)lysine + [Fe-S] cluster scaffold protein + 2 Hydrogen sulfide + 4 Fe2+ + 2 L-Methionine + 2 5'-Deoxyadenosine + 2 Oxidized [2Fe-2S] ferredoxin (R12423, EC 2.8.1.8). Catalysed by lipoyl synthase: lipA (EWM63_13380).
(3) From the substrate of step 1: Octanoyl-[acp] => [Glycine cleavage system H]-N6-octanoyl-L-lysine. Octanoyl-[acp] + Glycine cleavage system H <=> [Glycine cleavage system H]-N6-octanoyl-L-lysine + Acyl-carrier protein (R12428, EC 2.3.1.181). Catalysed by lipoyl(octanoyl) transferase: lipB.
(4) [Glycine cleavage system H]-N6-octanoyl-L-lysine => Dihydrolipoylprotein. [Glycine cleavage system H]-N6-octanoyl-L-lysine + [Fe-S] cluster scaffold protein carrying a [4Fe-4S]2+ cluster + 2 S-Adenosyl-L-methionine + 2 Reduced [2Fe-2S] ferredoxin + 8 H+ <=> Dihydrolipoylprotein + [Fe-S] cluster scaffold protein + 2 Hydrogen sulfide + 4 Fe2+ + 2 L-Methionine + 2 5'-Deoxyadenosine + 2 Oxidized [2Fe-2S] ferredoxin (R12424, EC 2.8.1.8). Catalysed by lipoyl synthase: lipA.

[Coenzyme A biosynthesis, pantothenate => CoA (module M00120, complete in this genome)]
(1) Pantothenate => D-4'-Phosphopantothenate. Reaction R03018.
(2) D-4'-Phosphopantothenate => (R)-4'-Phosphopantothenoyl-L-cysteine. CTP + D-4'-Phosphopantothenate + L-Cysteine <=> CMP + Diphosphate + (R)-4'-Phosphopantothenoyl-L-cysteine (R04231, EC 6.3.2.5). Catalysed by phosphopantothenoylcysteine decarboxylase / phosphopantothenate---cysteine ligase: coaBC (EWM63_18800).
(3) (R)-4'-Phosphopantothenoyl-L-cysteine => Pantetheine 4'-phosphate. (R)-4'-Phosphopantothenoyl-L-cysteine <=> Pantetheine 4'-phosphate + CO2 (R03269, EC 4.1.1.36). Catalysed by phosphopantothenoylcysteine decarboxylase / phosphopantothenate---cysteine ligase: coaBC.
(4) Pantetheine 4'-phosphate => Dephospho-CoA. ATP + Pantetheine 4'-phosphate <=> Diphosphate + Dephospho-CoA (R03035, EC 2.7.7.3). Catalysed by pantetheine-phosphate adenylyltransferase: EWM63_12875.
(5) Dephospho-CoA => CoA. Reaction R00130.

[Pimeloyl-ACP biosynthesis, BioC-BioH pathway, malonyl-ACP => pimeloyl-ACP (module M00572, partly present)]
(1) Malonyl-[acyl-carrier protein] => Malonyl-[acp] methyl ester. Reaction R09543.
(2) Malonyl-[acp] methyl ester => 3-Ketoglutaryl-[acp] methyl ester. Malonyl-[acp] methyl ester + Malonyl-[acyl-carrier protein] <=> 3-Ketoglutaryl-[acp] methyl ester + CO2 + Acyl-carrier protein (R10115, EC 2.3.1.41). Catalysed by 3-oxoacyl-[acyl-carrier-protein] synthase I: EWM63_20325.
(3) 3-Ketoglutaryl-[acp] methyl ester => 3-Hydroxyglutaryl-[acp] methyl ester. 3-Ketoglutaryl-[acp] methyl ester + NADPH + H+ <=> 3-Hydroxyglutaryl-[acp] methyl ester + NADP+ (R10116, EC 1.1.1.100). Catalysed by 3-oxoacyl-[acyl-carrier protein] reductase: fabG (EWM63_22120).
(4) 3-Hydroxyglutaryl-[acp] methyl ester => Enoylglutaryl-[acp] methyl ester. 3-Hydroxyglutaryl-[acp] methyl ester <=> Enoylglutaryl-[acp] methyl ester + H2O (R10117, EC 4.2.1.59). Catalysed by 3-hydroxyacyl-[acyl-carrier-protein] dehydratase: fabZ (EWM63_24430).
(5) Enoylglutaryl-[acp] methyl ester => Glutaryl-[acp] methyl ester. Enoylglutaryl-[acp] methyl ester + NADPH + H+ <=> Glutaryl-[acp] methyl ester + NADP+ (R10118, EC 1.3.1.10). Catalysed by enoyl-[acyl-carrier protein] reductase I: fabI (EWM63_02710).
(6) Glutaryl-[acp] methyl ester => 3-Ketopimeloyl-[acp] methyl ester. Glutaryl-[acp] methyl ester + Malonyl-[acyl-carrier protein] <=> 3-Ketopimeloyl-[acp] methyl ester + CO2 + Acyl-carrier protein (R10119, EC 2.3.1.41). Catalysed by 3-oxoacyl-[acyl-carrier-protein] synthase I: EWM63_20325.
(7) 3-Ketopimeloyl-[acp] methyl ester => 3-Hydroxypimeloyl-[acp] methyl ester. 3-Ketopimeloyl-[acp] methyl ester + NADPH + H+ <=> 3-Hydroxypimeloyl-[acp] methyl ester + NADP+ (R10120, EC 1.1.1.100). Catalysed by 3-oxoacyl-[acyl-carrier protein] reductase: fabG.
(8) 3-Hydroxypimeloyl-[acp] methyl ester => Enoylpimeloyl-[acp] methyl ester. 3-Hydroxypimeloyl-[acp] methyl ester <=> Enoylpimeloyl-[acp] methyl ester + H2O (R10121, EC 4.2.1.59). Catalysed by 3-hydroxyacyl-[acyl-carrier-protein] dehydratase: fabZ.
(9) Enoylpimeloyl-[acp] methyl ester => Pimeloyl-[acyl-carrier protein] methyl ester. Enoylpimeloyl-[acp] methyl ester + NADPH + H+ <=> Pimeloyl-[acyl-carrier protein] methyl ester + NADP+ (R10122, EC 1.3.1.10). Catalysed by enoyl-[acyl-carrier protein] reductase I: fabI.
(10) Pimeloyl-[acyl-carrier protein] methyl ester => Pimeloyl-[acyl-carrier protein]. Reaction R09725.

[Pyridoxal phosphate biosynthesis, erythrose-4P => pyridoxal-P (module M00124, partly present)]
(1) D-Erythrose 4-phosphate <=> 4-Phospho-D-erythronate. Reaction R01825.
(2) 4-Phospho-D-erythronate <=> 2-Oxo-3-hydroxy-4-phosphobutanoate. Reaction R04210.
(3) 2-Oxo-3-hydroxy-4-phosphobutanoate <=> O-Phospho-4-hydroxy-L-threonine. O-Phospho-4-hydroxy-L-threonine + 2-Oxoglutarate <=> 2-Oxo-3-hydroxy-4-phosphobutanoate + L-Glutamate (R05085, EC 2.6.1.52). Catalysed by phosphoserine aminotransferase: serC (EWM63_06205).
(4) O-Phospho-4-hydroxy-L-threonine => 2-Amino-3-oxo-4-phosphonooxybutyrate. O-Phospho-4-hydroxy-L-threonine + NAD+ <=> 2-Amino-3-oxo-4-phosphonooxybutyrate + NADH + H+ (R05681, EC 1.1.1.262). Catalysed by 4-hydroxythreonine-4-phosphate dehydrogenase: pdxA (EWM63_15225).
(5) 2-Amino-3-oxo-4-phosphonooxybutyrate => 3-Amino-2-oxopropyl phosphate. 2-Amino-3-oxo-4-phosphonooxybutyrate <=> 3-Amino-2-oxopropyl phosphate + CO2 (R07406, EC 1.1.1.262). Catalysed by 4-hydroxythreonine-4-phosphate dehydrogenase: pdxA.
(6) 3-Amino-2-oxopropyl phosphate => Pyridoxine phosphate. Reaction R05838.
(7) Pyridoxine phosphate => Pyridoxal phosphate. Pyridoxine phosphate + Oxygen <=> Hydrogen peroxide + Pyridoxal phosphate (R00278, EC 1.4.3.5). Catalysed by pyridoxamine 5'-phosphate oxidase: pdxH (EWM63_15960).

[Siroheme biosynthesis, glutamyl-tRNA => siroheme (module M00846, partly present)]
(1) L-Glutamyl-tRNA(Glu) => (S)-4-Amino-5-oxopentanoate. Reaction R04109.
(2) (S)-4-Amino-5-oxopentanoate => 5-Aminolevulinate. 5-Aminolevulinate <=> (S)-4-Amino-5-oxopentanoate (R02272, EC 5.4.3.8). Catalysed by glutamate-1-semialdehyde 2,1-aminomutase: hemL (EWM63_16985).
(3) 5-Aminolevulinate => Porphobilinogen. 2 5-Aminolevulinate <=> Porphobilinogen + 2 H2O (R00036, EC 4.2.1.24). Catalysed by porphobilinogen synthase: hemB (EWM63_10855).
(4) Porphobilinogen => Hydroxymethylbilane. 4 Porphobilinogen + H2O <=> Hydroxymethylbilane + 4 Ammonia (R00084, EC 2.5.1.61). Catalysed by hydroxymethylbilane synthase: hemC (EWM63_04045).
(5) Hydroxymethylbilane => Uroporphyrinogen III. Reaction R03165.
(6) Uroporphyrinogen III => Precorrin 2. 2 S-Adenosyl-L-methionine + Uroporphyrinogen III <=> 2 S-Adenosyl-L-homocysteine + Precorrin 2 (R03194, EC 2.1.1.107). Catalysed by uroporphyrin-III C-methyltransferase: cobA (EWM63_05350).
(7) Precorrin 2 => Sirohydrochlorin. Reaction R03947.
(8) Sirohydrochlorin => Siroheme. Reaction R02864.

[Molybdenum cofactor biosynthesis, GTP => molybdenum cofactor (module M00880, partly present)]
(1) GTP => (8S)-3',8-Cyclo-7,8-dihydroguanosine 5'-triphosphate. GTP + S-Adenosyl-L-methionine + Reduced acceptor <=> (8S)-3',8-Cyclo-7,8-dihydroguanosine 5'-triphosphate + 5'-Deoxyadenosine + L-Methionine + Acceptor (R09394, EC 4.1.99.22). Catalysed by GTP 3',8-cyclase: moaA (EWM63_18900).
(2) (8S)-3',8-Cyclo-7,8-dihydroguanosine 5'-triphosphate => Precursor Z. (8S)-3',8-Cyclo-7,8-dihydroguanosine 5'-triphosphate + H2O <=> Precursor Z + Diphosphate (R11372, EC 4.6.1.17). Catalysed by cyclic pyranopterin monophosphate synthase: moaC (EWM63_15860).
(3) Precursor Z => Molybdopterin. Precursor Z + 2 Thiocarboxy-[sulfur-carrier protein] <=> Molybdopterin + 2 Sulfur-carrier protein (R09395, EC 2.8.1.12). Catalysed by molybdopterin synthase catalytic subunit: moaE (EWM63_22015).
(4) Molybdopterin => Adenylated molybdopterin. Reaction R09726.
(5) Adenylated molybdopterin => Molybdoenzyme molybdenum cofactor. Reaction R09735.

[Further reactions]
  Cobalt-sirohydrochlorin => Cobalt-factor III. Cobalt-sirohydrochlorin + S-Adenosyl-L-methionine <=> Cobalt-factor III + S-Adenosyl-L-homocysteine (R05808, EC 2.1.1.151). Catalysed by precorrin-2/cobalt-factor-2 C20-methyltransferase: cobI (EWM63_03695).
  Cobalt-factor III => Cobalt-precorrin 4. S-Adenosyl-L-methionine + Cobalt-factor III + Reduced acceptor <=> S-Adenosyl-L-homocysteine + Cobalt-precorrin 4 + Acceptor (R11580, EC 2.1.1.272). Catalysed by precorrin-3B C17-methyltransferase / cobalt-factor III methyltransferase: cobJ (EWM63_03680).
  Cobalt-precorrin 4 => Cobalt-precorrin 5A. Cobalt-precorrin 4 + S-Adenosyl-L-methionine <=> Cobalt-precorrin 5A + S-Adenosyl-L-homocysteine (R05810, EC 2.1.1.271). Catalysed by precorrin-4/cobalt-precorrin-4 C11-methyltransferase: cobM (EWM63_03720).
  Cobalt-dihydro-precorrin 6 => Cobalt-precorrin 7. Cobalt-dihydro-precorrin 6 + S-Adenosyl-L-methionine <=> Cobalt-precorrin 7 + S-Adenosyl-L-homocysteine + CO2 (R07774, EC 2.1.1.196). Catalysed by precorrin-6B C5,15-methyltransferase / cobalt-precorrin-6B C5,C15-methyltransferase: cbiE (EWM63_03700).
  Cobalt-precorrin 7 => Cobalt-precorrin 8. Cobalt-precorrin 7 + S-Adenosyl-L-methionine <=> Cobalt-precorrin 8 + S-Adenosyl-L-homocysteine (R07775, EC 2.1.1.289). Catalysed by precorrin-6B C5,15-methyltransferase / cobalt-precorrin-6B C5,C15-methyltransferase: cbiE.
  Precorrin 2 => Precorrin 3A. S-Adenosyl-L-methionine + Precorrin 2 <=> S-Adenosyl-L-homocysteine + Precorrin 3A + H+ (R03948, EC 2.1.1.130). Catalysed by precorrin-2/cobalt-factor-2 C20-methyltransferase: cobI.
  Precorrin 3B => Precorrin 4. S-Adenosyl-L-methionine + Precorrin 3B <=> S-Adenosyl-L-homocysteine + Precorrin 4 (R05180, EC 2.1.1.131). Catalysed by precorrin-3B C17-methyltransferase / cobalt-factor III methyltransferase: cobJ.
  Precorrin 4 => Precorrin 5. S-Adenosyl-L-methionine + Precorrin 4 <=> S-Adenosyl-L-homocysteine + Precorrin 5 (R05181, EC 2.1.1.133). Catalysed by precorrin-4/cobalt-precorrin-4 C11-methyltransferase: cobM.
  Precorrin 6Y => Precorrin 8X. 2 S-Adenosyl-L-methionine + Precorrin 6Y <=> 2 S-Adenosyl-L-homocysteine + Precorrin 8X + CO2 (R05149, EC 2.1.1.132). Catalysed by precorrin-6B C5,15-methyltransferase / cobalt-precorrin-6B C5,C15-methyltransferase: cbiE.
  Coproporphyrinogen III => Protoporphyrinogen IX. Coproporphyrinogen III + 2 S-Adenosyl-L-methionine <=> Protoporphyrinogen IX + 2 CO2 + 2 L-Methionine + 2 5'-Deoxyadenosine (R06895, EC 1.3.98.3). Catalysed by oxygen-independent coproporphyrinogen III oxidase: hemN (EWM63_13345).
  GTP => 2,5-Diamino-6-(5-phospho-D-ribosylamino)pyrimidin-4(3H)-one. GTP + 4 H2O <=> Formate + 2,5-Diamino-6-(5-phospho-D-ribosylamino)pyrimidin-4(3H)-one + 2 Orthophosphate (R00425, EC 3.5.4.25). Catalysed by GTP cyclohydrolase II: ribA (EWM63_21330); 3,4-dihydroxy 2-butanone 4-phosphate synthase / GTP cyclohydrolase II: ribB (EWM63_04790).
  2,5-Diamino-6-(5-phospho-D-ribosylamino)pyrimidin-4(3H)-one => 5-Amino-6-(5'-phosphoribosylamino)uracil. 2,5-Diamino-6-(5-phospho-D-ribosylamino)pyrimidin-4(3H)-one + H2O <=> 5-Amino-6-(5'-phosphoribosylamino)uracil + Ammonia (R03459, EC 3.5.4.26). Catalysed by diaminohydroxyphosphoribosylaminopyrimidine deaminase / 5-amino-6-(5-phosphoribosylamino)uracil reductase: ribD (EWM63_04840).
  5-Amino-6-(5'-phosphoribosylamino)uracil => 5-Amino-6-(5'-phospho-D-ribitylamino)uracil. 5-Amino-6-(5'-phospho-D-ribitylamino)uracil + NADP+ <=> 5-Amino-6-(5'-phosphoribosylamino)uracil + NADPH + H+ (R03458, EC 1.1.1.193). Catalysed by diaminohydroxyphosphoribosylaminopyrimidine deaminase / 5-amino-6-(5-phosphoribosylamino)uracil reductase: ribD.
  D-Ribulose 5-phosphate => L-3,4-Dihydroxybutan-2-one 4-phosphate. D-Ribulose 5-phosphate <=> L-3,4-Dihydroxybutan-2-one 4-phosphate + Formate (R07281, EC 4.1.99.12). Catalysed by 3,4-dihydroxy 2-butanone 4-phosphate synthase / GTP cyclohydrolase II: ribB.
  Aminoimidazole ribotide => 4-Amino-2-methyl-5-(phosphooxymethyl)pyrimidine. Aminoimidazole ribotide + S-Adenosyl-L-methionine <=> 4-Amino-2-methyl-5-(phosphooxymethyl)pyrimidine + 5'-Deoxyadenosine + L-Methionine + Formate + CO (R03472, EC 4.1.99.17). Catalysed by phosphomethylpyrimidine synthase: thiC (EWM63_08655).
  Thiamin monophosphate => Thiamin diphosphate. ATP + Thiamin monophosphate <=> ADP + Thiamin diphosphate (R00617, EC 2.7.4.16). Catalysed by thiamine-monophosphate kinase: thiL (EWM63_16020).
  Demethylmenaquinol => Menaquinol. Demethylmenaquinol + S-Adenosyl-L-methionine <=> Menaquinol + S-Adenosyl-L-homocysteine (R09736, EC 2.1.1.163). Catalysed by demethylmenaquinone methyltransferase / 2-methoxy-6-polyprenyl-1,4-benzoquinol methylase: ubiE.
  L-Tryptophan => L-Formylkynurenine. L-Tryptophan + Oxygen <=> L-Formylkynurenine (R00678, EC 1.13.11.11). Catalysed by tryptophan 2,3-dioxygenase: kynA (EWM63_21715).
  3-Hydroxy-L-kynurenine => 3-Hydroxyanthranilate. 3-Hydroxy-L-kynurenine + H2O <=> 3-Hydroxyanthranilate + L-Alanine (R02668, EC 3.7.1.3). Catalysed by kynureninase: kynU (EWM63_21720).
  D-Mannose 1-phosphate => GDP-mannose. GTP + D-Mannose 1-phosphate <=> Diphosphate + GDP-mannose (R00885, EC 2.7.7.13). Catalysed by mannose-1-phosphate guanylyltransferase: EWM63_05605.
  6-(Hydroxymethyl)-7,8-dihydropterin => Dihydropteroate. 6-(Hydroxymethyl)-7,8-dihydropterin + 4-Aminobenzoate <=> Dihydropteroate + H2O (R03066, EC 2.5.1.15). Catalysed by dihydropteroate synthase: folP (EWM63_02490).
  6-Hydroxymethyl-7,8-dihydropterin diphosphate => Dihydropteroate. 6-Hydroxymethyl-7,8-dihydropterin diphosphate + 4-Aminobenzoate <=> Diphosphate + Dihydropteroate (R03067, EC 2.5.1.15). Catalysed by dihydropteroate synthase: folP.
  Dihydropteroate => Dihydrofolate. ATP + Dihydropteroate + L-Glutamate <=> ADP + Orthophosphate + Dihydrofolate (R02237, EC 6.3.2.12, 6.3.2.17). Catalysed by dihydrofolate synthase / folylpolyglutamate synthase: folC (EWM63_20065).
  D-Glucose 1-phosphate => UDP-glucose. UTP + D-Glucose 1-phosphate <=> Diphosphate + UDP-glucose (R00289, EC 2.7.7.9). Catalysed by UTP--glucose-1-phosphate uridylyltransferase: galU (EWM63_24305).
  L-Gulonate => L-Gulono-1,4-lactone. L-Gulono-1,4-lactone + H2O <=> L-Gulonate (R02933, EC 3.1.1.17). Catalysed by gluconolactonase: EWM63_04105.
  3-Methyl-2-oxobutanoic acid => 2-Dehydropantoate. 5,10-Methylenetetrahydrofolate + 3-Methyl-2-oxobutanoic acid + H2O <=> Tetrahydrofolate + 2-Dehydropantoate (R01226, EC 2.1.2.11). Catalysed by 3-methyl-2-oxobutanoate hydroxymethyltransferase: panB (EWM63_15690).
  Thiamin monophosphate => Thiamine. Thiamin monophosphate + H2O <=> Thiamine + Orthophosphate (R02135, EC 3.1.3.1). Catalysed by alkaline phosphatase: EWM63_22670.
  L-Glutamine => Carbamoyl phosphate. 2 ATP + L-Glutamine + HCO3- + H2O <=> 2 ADP + Orthophosphate + L-Glutamate + Carbamoyl phosphate (R00575, EC 6.3.5.5). Catalysed by carbamoyl-phosphate synthase large subunit: carB (EWM63_02520); carbamoyl-phosphate synthase small subunit: carA (EWM63_02525).
  Carbamoyl phosphate => N-Carbamoyl-L-aspartate. Carbamoyl phosphate + L-Aspartate <=> Orthophosphate + N-Carbamoyl-L-aspartate (R01397, EC 2.1.3.2). Catalysed by aspartate carbamoyltransferase catalytic subunit: EWM63_17055.
  N-Carbamoyl-L-aspartate => (S)-Dihydroorotate. (S)-Dihydroorotate + H2O <=> N-Carbamoyl-L-aspartate (R01993, EC 3.5.2.3). Catalysed by dihydroorotase: EWM63_17060.
  (S)-Dihydroorotate => Orotate. (S)-Dihydroorotate + Quinone <=> Orotate + Hydroquinone (R01868, EC 1.3.5.2). Catalysed by dihydroorotate dehydrogenase: EWM63_18735.
  Orotidine 5'-phosphate => UMP. Orotidine 5'-phosphate <=> UMP + CO2 (R00965, EC 4.1.1.23). Catalysed by orotidine-5'-phosphate decarboxylase: pyrF (EWM63_06690).
  Iminoaspartate => Quinolinate. Quinolinate + 2 H2O + Orthophosphate <=> Iminoaspartate + Glycerone phosphate (R04292, EC 2.5.1.72). Catalysed by quinolinate synthase: nadA (EWM63_28690).
  3-Aminopropanal => beta-Alanine. 3-Aminopropanal + NAD+ + H2O <=> beta-Alanine + NADH + H+ (R00904, EC 1.2.1.3). Catalysed by aldehyde dehydrogenase (NAD+): EWM63_07845.
  8-Amino-7-(carboxyamino)nonanoate => Dethiobiotin. 8-Amino-7-(carboxyamino)nonanoate + ATP <=> Dethiobiotin + ADP + Orthophosphate (R12934, EC 6.3.3.3). Catalysed by dethiobiotin synthetase: bioD.
  5,10-Methylenetetrahydrofolate <=> 5,10-Methenyltetrahydrofolate. 5,10-Methylenetetrahydrofolate + NADP+ <=> 5,10-Methenyltetrahydrofolate + NADPH (R01220, EC 1.5.1.5). Catalysed by methylenetetrahydrofolate dehydrogenase (NADP+) / methenyltetrahydrofolate cyclohydrolase: folD (EWM63_18415).
  5,10-Methenyltetrahydrofolate <=> 10-Formyltetrahydrofolate. 5,10-Methenyltetrahydrofolate + H2O <=> 10-Formyltetrahydrofolate + H+ (R01655, EC 3.5.4.9). Catalysed by methylenetetrahydrofolate dehydrogenase (NADP+) / methenyltetrahydrofolate cyclohydrolase: folD.
  7,8-Dihydroneopterin 3'-triphosphate => 7,8-Dihydroneopterin. 7,8-Dihydroneopterin 3'-triphosphate + 3 H2O <=> 7,8-Dihydroneopterin + 3 Orthophosphate (R04620, EC 3.1.3.1). Catalysed by alkaline phosphatase: EWM63_22670; alkaline phosphatase D: EWM63_14710.
  7,8-Dihydroneopterin 3'-triphosphate => Dihydroneopterin phosphate. 7,8-Dihydroneopterin 3'-triphosphate + H2O <=> Dihydroneopterin phosphate + Diphosphate (R04638, EC 3.6.1.67). Catalysed by dihydroneopterin triphosphate diphosphatase: nudB (EWM63_10325).
  Chorismate => 4-Amino-4-deoxychorismate. Chorismate + L-Glutamine <=> 4-Amino-4-deoxychorismate + L-Glutamate (R01716, EC 2.6.1.85). Catalysed by para-aminobenzoate synthetase / 4-amino-4-deoxychorismate lyase: pabB (EWM63_12545).
  4-Amino-4-deoxychorismate => 4-Aminobenzoate. 4-Amino-4-deoxychorismate <=> 4-Aminobenzoate + Pyruvate (R05553, EC 4.1.3.38). Catalysed by para-aminobenzoate synthetase / 4-amino-4-deoxychorismate lyase: pabB.
  Phylloquinone => Phylloquinol. Phylloquinone + NADH + H+ <=> Phylloquinol + NAD+ (R03816, EC 1.6.5.2). Catalysed by NAD(P)H dehydrogenase (quinone): wrbA (EWM63_22340), wrbA (EWM63_29295).
  GTP => 7,8-Dihydroneopterin 3'-triphosphate. GTP + H2O <=> 7,8-Dihydroneopterin 3'-triphosphate + Formate (R00424, EC 3.5.4.16). Catalysed by GTP cyclohydrolase IA: folE (EWM63_14350).
  7,8-Dihydroneopterin 3'-triphosphate => 6-Pyruvoyltetrahydropterin. 7,8-Dihydroneopterin 3'-triphosphate <=> 6-Pyruvoyltetrahydropterin + Triphosphate (R04286, EC 4.2.3.12). Catalysed by 6-pyruvoyltetrahydropterin/6-carboxytetrahydropterin synthase: queD (EWM63_28670).
  Menaquinone => Menaquinol. Menaquinone + H+ + NADH <=> Menaquinol + NAD+ (R02964, EC 1.6.5.2). Catalysed by NAD(P)H dehydrogenase (quinone): wrbA.
  Tetrahydrofolate <=> THF-L-glutamate. ATP + Tetrahydrofolate + L-Glutamate <=> ADP + Orthophosphate + THF-L-glutamate (R00942, EC 6.3.2.17). Catalysed by dihydrofolate synthase / folylpolyglutamate synthase: folC.
  Nicotinate => Nicotinate D-ribonucleotide. Nicotinate D-ribonucleotide + Diphosphate + ADP + Orthophosphate <=> Nicotinate + 5-Phospho-alpha-D-ribose 1-diphosphate + ATP + H2O + H+ (R01724, EC 6.3.4.21). Catalysed by nicotinate phosphoribosyltransferase: pncB (EWM63_06290).
  Cob(I)alamin => Cobamide coenzyme. ATP + Cob(I)alamin <=> Triphosphate + Cobamide coenzyme (R01492, EC 2.5.1.17). Catalysed by cob(I)alamin adenosyltransferase: cobO.
  Reduced FMN => Dimethylbenzimidazole. Reduced FMN + Oxygen <=> Dimethylbenzimidazole + D-Erythrose 4-phosphate + H2O (R09083, EC 1.13.11.79). Catalysed by 5,6-dimethylbenzimidazole synthase: bluB (EWM63_03665).
  THF-polyglutamate <=> THF-polyglutamate. ATP + THF-polyglutamate(n) + L-Glutamate <=> ADP + Orthophosphate + THF-polyglutamate(n+1) (R04241, EC 6.3.2.17). Catalysed by dihydrofolate synthase / folylpolyglutamate synthase: folC.

[Other genes on the map]
  folK (EWM63_15700): 2-amino-4-hydroxy-6-hydroxymethyldihydropteridine diphosphokinase [K00950; EC 2.7.6.3]

[Modules complete in this genome]
  Riboflavin biosynthesis, plants and bacteria, GTP => riboflavin/FMN/FAD (M00125)
  Ubiquinone biosynthesis, prokaryotes, chorismate (+ polyprenyl-PP) => ubiquinol (M00117)
  Coenzyme A biosynthesis, pantothenate => CoA (M00120)
  Heme biosynthesis, plants and bacteria, glutamate => heme (M00121)
  Cobalamin biosynthesis, cobyrinate a,c-diamide => cobalamin (M00122)
  Biotin biosynthesis, pimeloyl-ACP/CoA => biotin (M00123)
  Lipoic acid biosynthesis, plants and bacteria, octanoyl-ACP => dihydrolipoyl-E2/H (M00881)
